One subsystem of Lactobacillus delbrueckii strain Lacto_22L (Tjmoutinho/Lactobacillus), a genome-scale metabolic model of Lactobacillus delbrueckii: 10 reactions and 5 genes.
The model file names no subsystems; reactions are grouped by the subsystem or pathway that their identifiers have in BiGG, VMH, KEGG or MetaCyc, so a group may be only a fragment of its pathway.

- ATP + PAN <=> ADP + H+ + 4-phosphopantothenate in the cytosol. ATP:pantothenate 4'-phosphotransferase (EC 2.7.1.33), encoded by 1584_._14_._peg_._830 or 1584_._14_._peg_._830.
- CTP + L-Cysteine + 4-phosphopantothenate => PPi + CMP + 2 H+ + (R)-4'-Phosphopantothenoyl-L-cysteine in the cytosol. (R)-4'-Phosphopantothenate:L-cysteine ligase (EC 6.3.2.5), encoded by 1584_._14_._peg_._1576.
- ATP + N-Pantothenoylcysteine <=> ADP + H+ + (R)-4'-Phosphopantothenoyl-L-cysteine in the cytosol. ATP:pantothenate 4'-phosphotransferase (EC 2.7.1.33), encoded by 1584_._14_._peg_._830.
- H+ + (R)-4'-Phosphopantothenoyl-L-cysteine => CO2 + Phosphopantetheine in the cytosol. N-[(R)-4'-Phosphopantothenoyl]-L-cysteine carboxy-lyase (EC 4.1.1.36), encoded by 1584_._14_._peg_._1576 and 1584_._14_._peg_._1576.
- ATP + Phosphopantetheine <=> PPi + Dephospho-CoA in the cytosol. ATP:pantetheine-4'-phosphate adenylyltransferase (EC 2.7.7.3), encoded by 1584_._14_._peg_._1535.
- ATP + Dephospho-CoA => ADP + CoA + H+ in the cytosol. ATP:dephospho-CoA 3'-phosphotransferase (EC 2.7.1.24), encoded by 1584_._14_._peg_._500.
- ATP + Pantetheine <=> ADP + H+ + Phosphopantetheine in the cytosol. ATP:pantothenate 4'-phosphotransferase (EC 2.7.1.33, 2.7.1.34), encoded by 1584_._14_._peg_._830.
- 2 H+ + Phosphopantetheine + apo-ACP => H2O + ACP in the cytosol. [Acyl-carrier-protein] 4'-pantetheine-phosphohydrolase (EC 3.1.4.14), no gene assigned.
- ATP + L-Cysteine + 4-phosphopantothenate => PPi + AMP + 2 H+ + (R)-4'-Phosphopantothenoyl-L-cysteine in the cytosol. (R)-4'-Phosphopantothenate:L-cysteine ligase (EC 6.3.2.5, 6.3.2.51), encoded by 1584_._14_._peg_._1576.
- H2O + 3-Methyl-2-oxobutanoate + 5-10-Methylenetetrahydrofolate <=> Tetrahydrofolate + 2-Dehydropantoate in the cytosol. 5,10-Methylenetetrahydrofolate:3-methyl-2-oxobutanoate hydroxymethyltransferase (EC 2.1.2.11), encoded by 1584_._14_._peg_._421.

Subsystem: Pantothenate and CoA biosynthesis